AGORA2 Bacillus atrophaeus ATCC 9372 2: Peptide metabolism
Organism: Bacillus atrophaeus ATCC 9372 2
19 reactions and 6 genes.

reaction | equation | compartment | EC | gene rule | PMID
AAAOR: alpha-amino acid:NAD+ oxidoreductase (deaminating) | alpha-Amino acid + H2O + NAD+ <=> 2-Oxocarboxylate + NADH + Ammonium | cytosol | - | WP_003325501.1 or BATR722_RS08395 | -
ALAASP1c: Hydrolysis of L-alanyl-L-aspartate | L-alanyl-L-aspartate + H2O <=> L-alanine + L-aspartate | cytosol | 3.4.11.23 | (BATR722_RS11150 or BATR722_RS16410) or BATR722_RS11855 or BATR722_RS08590 | -
ALAGLN1c: Hydrolysis of L-alanyl-L-glutamine | L-alanyl-L-glutamine + H2O <=> L-alanine + L-glutamine | cytosol | 3.4.11.23 | (BATR722_RS11150 or BATR722_RS16410) or BATR722_RS11855 or BATR722_RS08590 | -
ALAGLU1c: Hydrolysis of L-alanyl-L-glutamate | L-alanyl-L-glutamate + H2O <=> L-alanine + L-glutamate | cytosol | 3.4.11.23 | (BATR722_RS16410 or BATR722_RS11150) or BATR722_RS11855 or BATR722_RS08590 | -
ALAGLY1c: Hydrolysis of L-alanylglycine | L-alanylglycine + H2O <=> L-alanine + Glycine | cytosol | 3.4.11.23 | (BATR722_RS16410 or BATR722_RS11150) or BATR722_RS11855 or BATR722_RS08590 | -
ALAHIS1c: Hydrolysis of L-alanyl-L-histidine | L-alanyl-L-histidine + H2O <=> L-alanine + L-histidine | cytosol | 3.4.11.23 | (BATR722_RS16410 or BATR722_RS11150) or BATR722_RS11855 or BATR722_RS08590 | -
ALALEU1c: Hydrolysis of L-alanyl-L-leucine | L-alanyl-L-leucine + H2O <=> L-alanine + L-leucine | cytosol | 3.4.11.23 | (BATR722_RS16410 or BATR722_RS11150) or BATR722_RS11855 or BATR722_RS08590 | -
ALATHR1c: Hydrolysis of L-alanyl-L-threonine | L-alanyl-L-threonine + H2O <=> L-alanine + L-threonine | cytosol | 3.4.11.23 | (BATR722_RS11150 or BATR722_RS16410) or BATR722_RS11855 or BATR722_RS08590 | -
METALA1c: Hydrolysis of L-methionyl-L-alanine | H2O + L-methionyl-L-alanine <=> L-alanine + L-methionine | cytosol | 3.4.11.23 | (BATR722_RS11150 or BATR722_RS16410) or BATR722_RS11855 or BATR722_RS08590 | -
GLYMET1c: Hydrolysis of Glycyl-L-methionine | Glycyl-L-methionine + H2O <=> Glycine + L-methionine | cytosol | 3.4.11.23 | (BATR722_RS11150 or BATR722_RS16410) or BATR722_RS11855 or BATR722_RS08590 | -
GLYASN1c: Hydrolysis of Glycyl-L-asparagine | Glycyl-L-asparagine + H2O <=> L-asparagine + Glycine | cytosol | 3.4.11.23 | (BATR722_RS16410 or BATR722_RS11150) or BATR722_RS11855 or BATR722_RS08590 | -
GLYASP1c: Hydrolysis of Glycyl-L-aspartate | Glycyl-L-aspartate + H2O <=> L-aspartate + Glycine | cytosol | 3.4.11.23 | (BATR722_RS16410 or BATR722_RS11150) or BATR722_RS11855 or BATR722_RS08590 | -
GLYGLN1c: Hydrolysis of Glycyl-L-glutamine | Glycyl-L-glutamine + H2O <=> L-glutamine + Glycine | cytosol | 3.4.11.23 | (BATR722_RS16410 or BATR722_RS11150) or BATR722_RS11855 or BATR722_RS08590 | -
GLYGLU1c: Hydrolysis of Glycyl-L-glutamate | Glycyl-L-glutamate + H2O <=> L-glutamate + Glycine | cytosol | 3.4.11.23 | (BATR722_RS16410 or BATR722_RS11150) or BATR722_RS11855 or BATR722_RS08590 | -
GLYLEUHYDROc: Hydrolysis of Glycylleucine | Glycylleucine + H2O <=> Glycine + L-leucine | cytosol | 3.4.11.2 | (BATR722_RS16410 or BATR722_RS11150) or BATR722_RS11855 or BATR722_RS08590 | -
GLYPHEHYc: Hydrolysis of Glycylphenylalanine | Glycylphenylalanine + H2O <=> Glycine + L-phenylalanine | cytosol | 3.4.11.2 | (BATR722_RS11150 or BATR722_RS16410) or BATR722_RS11855 or BATR722_RS08590 | -
GLYPROPRO1c: Hydrolysis of Prolylglycine | Glycylproline + H2O <=> Glycine + L-proline | cytosol | 3.4.13.18 | (BATR722_RS16410 or BATR722_RS11150) or BATR722_RS11855 or BATR722_RS08590 | -
GLYTYR1c: Hydrolysis of Glycyl-L-tyrosine | Glycyl-L-tyrosine + H2O <=> Glycine + L-tyrosine | cytosol | 3.4.11.23 | (BATR722_RS11150 or BATR722_RS16410) or BATR722_RS11855 or BATR722_RS08590 | -
AMPTASEGC: Gly-Cys aminopeptidase | Gly-Cys + H2O => L-cysteine + Glycine | cytosol | - | (BATR722_RS16410 or BATR722_RS11150) or BATR722_RS11855 or BATR722_RS08590 | -